Pathway: Fluorobenzoate degradation - Plantactinospora sp. BC1
KEGG pathway plab00364
Organism: Plantactinospora sp. BC1 (Prokaryotes > Bacteria > Actinomycetota > Plantactinospora)
Genes are placed on KEGG's reference pathway by orthology. The organism may not use every step.
Class: Metabolism > Xenobiotics biodegradation and metabolism

[Reactions]
- 5-Fluoromuconolactone => 2-Maleylacetate. 5-Fluoromuconolactone + H2O <=> 2-Maleylacetate + Hydrofluoric acid (R08120, EC 3.1.1.45). Catalysed by carboxymethylenebutenolidase: C6361_11035.
- 4-Fluoromuconolactone => 2-Maleylacetate. 4-Fluoromuconolactone + H2O <=> 2-Maleylacetate + Hydrofluoric acid (R08121, EC 3.1.1.45). Catalysed by carboxymethylenebutenolidase: C6361_11035.
